P1_H7 (Mvgnu/glyclact): Methionine Metabolism
Organism: an organism or community that the file does not name
21 reactions and 27 genes.
The model file names no subsystems; reactions are grouped by the subsystem or pathway that their identifiers have in BiGG, VMH, KEGG or MetaCyc, so a group may be only a fragment of its pathway.

1. Acireductone dioxygenase, EC 1.13.11.54
   1,2-Dihydroxy-5-(methylthio)pent-1-en-3-one + O2 → 4-Methylthio-2-oxobutanoate + Formate + H+  (cytosol)

2. Methionine transaminase, EC 2.6.1.5, 2.6.1.57
   4-Methylthio-2-oxobutanoate + L-Glutamate ⇌ 2-Oxoglutarate + H+ + L-Methionine  (cytosol)
   Genes: HAJMIJPP_04209

3. Methionine adenosyltransferase, EC 2.5.1.6
   ATP + H2O + L-Methionine → S-Adenosyl-L-methionine + Phosphate + Diphosphate  (cytosol)
   Genes: HAJMIJPP_01851

4. Cytosine 5 methyltransferase, EC 2.1.1.37
   S-Adenosyl-L-methionine + Cytosine ⇌ 5-Methylcytosine + S-Adenosyl-L-homocysteine + H+  (cytosol)

5. S-adenosylhomocysteine nucleosidase, EC 3.2.2.9
   S-Adenosyl-L-homocysteine + H2O → Adenine + S-Ribosyl-L-homocysteine  (cytosol)
   Genes: HAJMIJPP_02859 or HAJMIJPP_02860

6. S-ribosylhomocysteine cleavage enzyme, EC 4.4.1.21
   S-Ribosyl-L-homocysteine → 4,5-dihydroxy-2,3-pentanedione + L-Homocysteine  (cytosol)
   Genes: HAJMIJPP_04569

7. Autoinducer-2 kinase
   ATP + 4,5-dihydroxy-2,3-pentanedione → ADP + (4S)-4-hydroxy-5-phosphonooxypentane-2,3-dione + H+  (cytosol)
   Genes: HAJMIJPP_01696

8. Phospho-AI-2 isomerase
   (4S)-4-hydroxy-5-phosphonooxypentane-2,3-dione → 3-hydroxy-5-phosphonooxypentane-2,4-dione  (cytosol)
   Genes: HAJMIJPP_01703

9. 3-hydroxy-2,4-pentadione 5-phosphate thiolase
   CoA + 3-hydroxy-5-phosphonooxypentane-2,4-dione → Acetyl-CoA + Dihydroxyacetone phosphate  (cytosol)
   Genes: HAJMIJPP_01702

10. 4,5-dihydroxy-2,3-pentanedione cyclization (spontaneous)
   4,5-dihydroxy-2,3-pentanedione → (2R,4S)-2-methyl-2,4-dihydroxydihydrofuran-3-one  (cytosol)
   Genes: none (spontaneous)

11. (2R,4S)-2-methyl-2,3,3,4-tetrahydroxytetrahydrofuran synthesis (spontaneous)
   H2O + (2R,4S)-2-methyl-2,4-dihydroxydihydrofuran-3-one → (2R,4S)-2-methyl-2,3,3,4-tetrahydroxytetrahydrofuran  (cytosol)
   Genes: none (spontaneous)

12. Cystathionine beta synthase, EC 4.2.1.22
   L-Homocysteine + L-Serine → L-Cystathionine + H2O  (cytosol)
   Genes: HAJMIJPP_02421

13. Cystathionine g lyase, EC 4.4.1.1
   L-Cystathionine + H2O → 2-Oxobutanoate + L-Cysteine + Ammonium  (cytosol)
   Genes: HAJMIJPP_02422

14. O-succinylhomoserine lyase (L-cysteine), EC 2.5.1.48
   L-Cysteine + O-Succinyl-L-homoserine → L-Cystathionine + H+ + Succinate  (cytosol)
   Genes: HAJMIJPP_04460

15. Cystathionine b-lyase, EC 4.4.1.8
   L-Cystathionine + H2O → L-Homocysteine + Ammonium + Pyruvate  (cytosol)
   Genes: HAJMIJPP_01799 or HAJMIJPP_02357 or HAJMIJPP_04149

16. Homocysteine S-methyltransferase, EC 2.1.1.10
   S-Adenosyl-L-methionine + L-Homocysteine → S-Adenosyl-L-homocysteine + H+ + L-Methionine  (cytosol)
   Genes: HAJMIJPP_02204 or HAJMIJPP_02933

17. Homocysteine Methyltransferase, EC 2.1.1.10
   L-Homocysteine + S-Methyl-L-methionine → H+ + 2 L-Methionine  (cytosol)
   Genes: HAJMIJPP_02204

18. Methionine synthase, EC 2.1.1.13
   5-Methyltetrahydrofolate + L-Homocysteine → H+ + L-Methionine + 5,6,7,8-Tetrahydrofolate  (cytosol)
   Genes: HAJMIJPP_01427 or HAJMIJPP_04171 or HAJMIJPP_04633

19. Homoserine O-succinyltransferase, EC 2.3.1.46
   L-Homoserine + Succinyl-CoA → CoA + O-Succinyl-L-homoserine  (cytosol)
   Genes: HAJMIJPP_04166

20. L-methionine-S-oxide reductase, EC 1.8.4.13, 1.8.4.14
   L-Methionine Sulfoxide + Reduced thioredoxin → H2O + L-Methionine + Oxidized thioredoxin  (cytosol)
   Genes: HAJMIJPP_02063 or HAJMIJPP_04592 or (HAJMIJPP_02802 and HAJMIJPP_03664) or (HAJMIJPP_02802 and HAJMIJPP_04592) or (HAJMIJPP_03104 and HAJMIJPP_03664) or (HAJMIJPP_03104 and HAJMIJPP_04592)

21. L-methionine-R-sulfoxide reductase, EC 1.8.4.14
   L-methionine-R-sulfoxide + Reduced thioredoxin → H2O + L-Methionine + Oxidized thioredoxin  (cytosol)
   Genes: HAJMIJPP_02063 or HAJMIJPP_03664 or HAJMIJPP_04592 or (HAJMIJPP_00638 and HAJMIJPP_03664) or (HAJMIJPP_00638 and HAJMIJPP_04592) or (HAJMIJPP_02532 and HAJMIJPP_03664) or (HAJMIJPP_02532 and HAJMIJPP_04592)